SRR9220645.asm1 (Gibbons-Lab/2021_microbiome_course_data), a genome-scale metabolic model of an organism or community that the file does not name: subsystems with one or two reactions
The model file names no subsystems; reactions are grouped by the subsystem or pathway that their identifiers have in BiGG, VMH, KEGG or MetaCyc, so a group may be only a fragment of its pathway.

1 2 Propanediol Catabolism
- (R)-Propane-1,2-diol => H2O + Propanal in the cytosol. R Propane 1 2 diol dehydratase, no gene assigned.

Ubiquinone and other terpenoid-quinone biosynthesis
- 2-Oxoglutarate + H+ + Isochorismate <=> 2-Succinyl-6-hydroxy-2,4-cyclohexadiene-1-carboxylate + CO2 + Pyruvate in the cytosol. 2 succinyl 6 hydroxy 2 4 cyclohexadiene 1 carboxylate synthase (EC 2.2.1.9, 2.5.1.64, 4.1.1.71, 4.1.3.-, 4.2.99.20), no gene assigned.
- All-trans-Heptaprenyl diphosphate + Isopentenyl diphosphate => All-trans-Octaprenyl diphosphate + Diphosphate in the cytosol. R05611, encoded by k141_173_17.

Benzoate degradation
- CoA + 3-Oxoadipyl-CoA => Acetyl-CoA + Succinyl-CoA in the cytosol. 3-oxoadipyl-CoA thiolase (EC 2.3.1.16, 2.3.1.174), encoded by k141_30_1.
- 4-Carboxymuconolactone + H+ => 5-Oxo-4,5-dihydrofuran-2-acetate + CO2 in the cytosol. 4 carboxymuconolactone decarboxylase (EC 4.1.1.44), encoded by k141_128_70 or k141_198_6.

Urea cycle and metabolism of amino groups
- 4-Aminobutanal + H2O + NADP+ <=> 4-Aminobutanoate + 2 H+ + NADPH in the cytosol. 4-Aminobutyraldehyde:NAD+ oxidoreductase (EC 1.2.1.3), no gene assigned.

PHB byosynthesis
- Acetoacetyl-CoA + H+ + NADPH <=> (R)-3-Hydroxybutyryl-CoA + NADP+ in the cytosol. Acetoacetyl CoA reductase (EC 1.1.1.36), encoded by k141_69_8.

Aminosugars metabolism
- N-Acetyl-D-glucosamine 6-phosphate <=> N-Acetyl-D-glucosamine 1-phosphate in the cytosol. Phosphoacetylglucosamine mutase (EC 5.4.2.3), encoded by k141_68_30.

Amino acid metabolism: Valine, Leucine and Isoleucine biosynthesis
- 2-(alpha-Hydroxyethyl)thiamine diphosphate + Pyruvate => (S)-2-Acetolactate + Thiamine diphosphate in the cytosol. Acetolactate synthase (step 2), encoded by k141_144_55 or k141_15_8.

Alternate Carbon, Butanediol Metabolism
- R Acetoin + CoA + NAD+ => Acetaldehyde + Acetyl-CoA + H+ + NADH in the cytosol. Acetoin dehydrogenase, encoded by k141_144_55 or (k141_127_16 and k141_144_55).

Pyruvate Met
- Acetyl phosphate + H2O => Acetate + H+ + Phosphate in the cytosol. Acylphosphatase (2) (EC 3.6.1.7), encoded by k141_202_18.

Vitamins & Cofactor Biosynthesis
- Adenosyl cobinamide + H2O <=> Adenosyl-cobyric acid + 1-Aminopropan-2-ol in the cytosol. MNXR85327 (EC 3.5.1.90), no gene assigned.

Coenzymes and prosthetic groups
- 5-amino-1-(5-phospho-D-ribosyl)imidazole + H2O => 4-Amino-5-hydroxymethyl-2-methylpyrimidine + Glycolaldehyde + 0.5 O2 + Phosphate in the cytosol. 4 amino 5 hydroxymethyl 2 methylpyrimidine synthetase, encoded by k141_173_22.

IMP Biosynthesis
- 5-amino-1-(5-phospho-D-ribosyl)imidazole + CO2 <=> 5-amino-1-(5-phospho-D-ribosyl)imidazole-4-carboxylate + H+ in the cytosol. Phosphoribosylaminoimidazole carboxylase (EC 4.1.1.21), encoded by k141_144_73 or k141_144_74 or (k141_144_73 and k141_144_74).

Stickland Reaction
- (S)-3-Methyl-2-oxopentanoate + L-Glutamate <=> 2-Oxoglutarate + L-Isoleucine in the cytosol. Branched-chain-amino-acid transaminase, encoded by k141_98_73.
- 2-Oxoglutarate + D-Alanine <=> D-Glutamate + Pyruvate in the cytosol. D-alanine transaminase (EC 2.6.1.21), encoded by k141_144_4 or k141_84_31.

Tryptophan metabolism
- H2O + Indole 3 acetaldehyde + NAD+ => 2 H+ + Indole 3 acetate + NADH in the cytosol. Aldehyde dehydrogenase (indole-3-acetaldehyde, NAD) (EC 1.2.1.3), encoded by k141_48_20.
- 2-Oxoglutarate + L-Tryptophan <=> L-Glutamate + Indolepyruvate in the cytosol. Tryptophan transaminase (EC 2.6.1.27), encoded by k141_144_57 or k141_18_29 or k141_202_17 or k141_219_9.

Lysine degradation
- H2O + (S)-Methylmalonate semialdehyde + NAD+ <=> 2 H+ + Methylmalonate + NADH in the cytosol. ALDH_1, no gene assigned.

Cofactor and Prosthetic Group Biosynthesis, Pantothenate and CoA Biosynthesis
- ATP + H+ + Pantetheine 4'-phosphate => Dephospho-CoA + Diphosphate in the cytosol. ATP:pantetheine-4'-phosphate adenylyltransferase (EC 2.7.7.3), encoded by k141_144_37.

Sulfur metabolism
- Adenosine 5'-phosphosulfate + Reduced thioredoxin => AMP + 2 H+ + Sulfite + Oxidized thioredoxin in the cytosol. Adenosine 5'-phosphosulfate reductase; (EC 1.8.4.10), encoded by k141_158_19.

Pentose and glucuronate interconversions
- L-Arabinose + H+ + NADPH => L Arabinitol + NADP+ in the cytosol. Arabinose reductase (EC 1.1.1.2, 1.1.1.21), encoded by k141_127_117 or k141_44_25.

ARG transport
- L-Arginine [extracellular space] + Ornithine [cytosol] <=> L-Arginine [cytosol] + Ornithine [extracellular space]. Arginine/ornithine antiporter, encoded by k141_142_10.

Alternate Carbon and Nitrogen source, Ectoine Metabolism
- L-Aspartate 4-semialdehyde + H2O + NADP+ => L-Aspartate + 2 H+ + NADPH in the cytosol. L aspartate semialdehyde dehydrogenase  NADP, encoded by k141_48_20.

ROS Detoxification
- 2 Hydrogen peroxide => 2 H2O + O2 in the cytosol. Catalase (EC 1.11.1.21, 1.11.1.6), encoded by k141_218_1.
- 2 H+ + 2 Superoxide anion => Hydrogen peroxide + O2 in the cytosol. Superoxide dismutase (EC 1.15.1.1), encoded by k141_2_12.

Alternate Carbon and Nitrogen source, D Amino acids Metabolism
- FAD + H2O + D-Methionine => 2-keto-4-methylthiobutyrate + FADH2 + Ammonium in the cytosol. D Amino acid dehydrogenase  D met, no gene assigned.

Pyrimidine Biosynthesis
- NADH + Orotate + H+ => (S)-Dihydroorotate + NAD+ in the cytosol. Dihydoorotic acid dehydrogenase (EC 1.3.1.14), encoded by k141_29_6.

Alternate Carbon, Ascorbate and Aldarate Metabolism
- 2,5-diketo-D-gluconate + H+ + NADPH => 2-Dehydro-D-gluconate + NADP+ in the cytosol. 2 5 diketo D gluconate reductase, encoded by k141_144_61.
- D-Glucuronate + H2O + NAD+ <=> D-Glucarate + 2 H+ + NADH in the cytosol. Glucoronate dehydrogenase, no gene assigned.

Methionine Salvage
- 2,3-diketo-5-methylthio-1-phosphopentane + H2O => 1,2-Dihydroxy-5-(methylthio)pent-1-en-3-one + Phosphate in the cytosol. Enolase-phosphatase E1 (EC 3.1.3.77), no gene assigned.

Fatty Acid Degradation
- ATP + CoA + Tetradecanoate (n-C14:0) => AMP + Diphosphate + Tetradecanoyl-CoA (n-C14:0CoA) in the cytosol. Fatty acid  CoA ligase  tetradecanoate, encoded by k141_152_5 or k141_206_5.

Phosphate and sulfur
- Flavin mononucleotide reduced C17H21N4O9P + Hexanesulfonate + O2 => FMN C17H19N4O9P + H2O + H+ + Hexanal + Sulfite in the cytosol. FMN dependent monooxygenase  hexanesulfonate, no gene assigned.
- Flavin mononucleotide reduced C17H21N4O9P + O2 + Taurine => Aminoacetaldehyde C2H5NO + FMN C17H19N4O9P + H2O + H+ + Sulfite in the cytosol. FMN dependent monooxygenase  taurine, no gene assigned.

Cholesterol metabolism
- Farnesyl diphosphate + Isopentenyl diphosphate => Geranylgeranyl diphosphate + Diphosphate in the cytosol. Farnesyltranstransferase (EC 2.5.1.29), encoded by k141_173_17 or k141_206_36 or k141_99_28.
- Acetoacetyl-CoA + Acetyl-CoA + H2O => CoA + H+ + Hydroxymethylglutaryl CoA in the cytosol. Hydroxymethylglutaryl CoA synthase (EC 2.3.3.10), encoded by k141_30_2.

Vitamin B12 and protoheme metabolism
- Adenosyl cobinamide + GTP <=> Adenosyl cobinamide phosphate + GDP + H+ in the cytosol. GDOCBIK, no gene assigned.

Putative Transporters
- D-Glucarate [extracellular space] + H+ [extracellular space] => D-Glucarate [cytosol] + H+ [cytosol]. D-glucarate transport via proton symport, reversible, encoded by k141_128_12.
- 4-Aminobutanoate [cytosol] + L-Glutamate [extracellular space] <=> 4-Aminobutanoate [extracellular space] + L-Glutamate [cytosol]. 4-aminobutyrate/glutamate antiport, no gene assigned.

Glucan Metabolism
- Beta-1,3/1,4-glucan (Barley, n=4, Glc beta1->3,4 Glc) + 3 H2O => 4 D-Glucose in the cytosol. Glucan hydrolysis by beta-1,4- and beta-1,3 glucosidase, encoded by k141_39_7.
- Beta-1,3/1,4-glucan (Barley, n=6, Glc beta1->3,4 Glc) + 5 H2O => 6 D-Glucose in the cytosol. Glucan hydrolysis by beta-1,4- and beta-1,3 glucosidase, encoded by k141_39_7.

Glutathione metabolism
- 2 Reduced glutathione + Hydrogen peroxide => Oxidized glutathione + 2 H2O in the extracellular space. Glutathione peroxidase (EC 1.11.1.9), encoded by k141_165_1.
- 2 Reduced glutathione + Hydrogen peroxide => Oxidized glutathione + 2 H2O in the cytosol. Glutathione peridoxase (EC 1.11.1.9), encoded by k141_165_1.

Teichoic acid biosynthesis
- All trans Hexaprenyl diphosphate + Isopentenyl diphosphate => All-trans-Heptaprenyl diphosphate + Diphosphate in the cytosol. Trans-hexaprenyltranstransferase (EC 2.5.1.-), encoded by k141_173_17.

Sulfite metabolism
- Mercaptopyruvate + Sulfite => Pyruvate + Thiosulfate in the cytosol. 3-Mercaptopyruvate:Cyanide Sulfurtransferase, no gene assigned.

ICIT transport
- H+ [extracellular space] + Isocitrate [extracellular space] => H+ [cytosol] + Isocitrate [cytosol]. Isocitrate transport inout via proton symport, encoded by k141_44_36.

Fatty acid elongation
- Acetyl-CoA + 20 H+ + 7 Malonyl CoA + 14 NADPH => 7 CO2 + 8 CoA + 6 H2O + Hexadecanoate (n-C16:0) + 14 NADP+ in the cytosol. B-ketoacyl synthetase (palmitate, n-C16:0) (EC 2.3.1.41, 2.3.1.85), encoded by k141_30_11 or (k141_136_42 and k141_136_46) or (k141_136_42 and k141_136_43 and k141_136_44 and k141_98_74) or (k141_0_48 and k141_136_40 and k141_136_42 and k141_136_43 and k141_136_44 and k141_136_46).

L-alpha-aminoadipic acid (L-AAA) biosynthesis
- 2-Oxoglutarate + L-Lysine <=> L 2 Aminoadipate 6 semialdehyde + L-Glutamate in the cytosol. R00457, no gene assigned.

Laminarine Metabolism
- H2O + Laminaribiose => 2 D-Glucose in the cytosol. Laminaribiase, encoded by k141_39_7.

Membrane Metabolism
- ATP + (R)-3-Hydroxybutanoate + 2 L-Lysine + 2 NADP+ + 3.5 O2 + Octanoyl-CoA (n-C8:0CoA) + Salicylate + L-Serine => ADP + Carboxymycobactin T (R=8 carbon, final carbon is carboxyl group) + CO2 + CoA + 5 H2O + 2 H+ + 2 NADPH + Phosphate in the cytosol. MCBTS3, encoded by k141_206_5.

Cofactor and Prosthetic Group Biosynthesis, Terpenoid backbone biosynthesis
- 2-C-methyl-D-erythritol 4-phosphate + CTP + H+ => 4-(cytidine 5'-diphospho)-2-C-methyl-D-erythritol + Diphosphate in the cytosol. 2-C-methyl-D-erythritol 4-phosphate cytidylyltransferase, encoded by k141_200_3.

Alanine, aspartate and glutamate metabolism
- H+ + Malonate semialdehyde <=> Acetaldehyde + CO2 in the cytosol. MSADC, no gene assigned.

Other
- H+ + Ammonia <=> Ammonium in the cytosol. Ammomnium proton dissociation, spontaneous (no gene).

Biomass and maintenance functions
- ATP + H2O => ADP + H+ + Phosphate in the cytosol. Nucleoside-triphosphatase (ATP) (EC 3.6.1.15, 3.6.1.3, 3.6.1.5, 3.6.1.8, 3.6.3.1, 3.6.3.10, 3.6.3.11, 3.6.3.12, 3.6.3.14, 3.6.3.15, 3.6.3.16, 3.6.3.17, 3.6.3.18, 3.6.3.19, 3.6.3.2, 3.6.3.20, 3.6.3.21, 3.6.3.22, 3.6.3.23, 3.6.3.24, 3.6.3.25, 3.6.3.26, 3.6.3.27, 3.6.3.28, 3.6.3.29, 3.6.3.3, 3.6.3.30, 3.6.3.31, 3.6.3.32, 3.6.3.33, 3.6.3.34, 3.6.3.35, 3.6.3.36, 3.6.3.37, 3.6.3.38, 3.6.3.39, 3.6.3.4, 3.6.3.40, 3.6.3.41, 3.6.3.42, 3.6.3.43, 3.6.3.44, 3.6.3.46, 3.6.3.47, 3.6.3.48, 3.6.3.49, 3.6.3.5, 3.6.3.50, 3.6.3.51, 3.6.3.52, 3.6.3.53, 3.6.3.54, 3.6.3.6, 3.6.3.7, 3.6.3.8, 3.6.3.9, 3.6.4.1, 3.6.4.10, 3.6.4.11, 3.6.4.12, 3.6.4.13, 3.6.4.2, 3.6.4.3, 3.6.4.4, 3.6.4.5, 3.6.4.6, 3.6.4.7, 3.6.4.8, 3.6.4.9), encoded by k141_122_47 or k141_61_37 or k141_68_14.
- ATP + H2O => ADP + H+ + Phosphate in the cytosol. ATP maintenance requirement (EC 3.6.1.15, 3.6.1.3, 3.6.1.5), no gene assigned.

ORN transport
- ATP [cytosol] + H2O [cytosol] + Ornithine [extracellular space] => ADP [cytosol] + H+ [cytosol] + Ornithine [cytosol] + Phosphate [cytosol]. Ornithine transport via ABC system (EC 3.6.3.21), encoded by k141_209_25.

TCA cycle
- ATP + Bicarbonate + Pyruvate => ADP + H+ + Oxaloacetate + Phosphate in the cytosol. Pyruvate carboxylase (EC 6.4.1.1), encoded by k141_144_45 or (k141_136_39 and k141_44_26).
- Dihydrolipoamide + NAD+ => H+ + Lipoamide + NADH in the cytosol. Pyruvate dehydrogenase (dihydrolipoamide dehydrogenase) reversible (EC 1.8.1.4), encoded by k141_122_50 or k141_144_53 or k141_178_3 or k141_29_47.

Gluconeogenesis
- H+ + Lipoamide + Pyruvate => S-Acetyldihydrolipoamide + CO2 in the cytosol. Pyruvate dehydrogenase (lipoamide) (EC 1.2.4.1), encoded by k141_144_54 or (k141_144_53 and k141_144_54).
- S-Acetyldihydrolipoamide + CoA <=> Acetyl-CoA + Dihydrolipoamide in the cytosol. Pyruvate dehydrogenase (dihydrolipoamide) reversible (EC 2.3.1.12, 2.3.1.168), encoded by k141_144_54.

Phenylalanine metabolism
- H2O + O2 + Phenethylamine => Hydrogen peroxide + Ammonium + Phenylacetaldehyde in the cytosol. Phenethylamine oxidase (EC 1.4.3.21, 1.4.3.22, 1.4.3.4, 1.4.3.6), no gene assigned.

Aromatic Compounds Degradation, Phenylacetyl CoA Catabolom
- H2O + Phenethylamine + Pyrroloquinoline-quinone => Ammonium + Phenylacetaldehyde + Reduced pyrroloquinoline-quinone in the periplasm. Phenethylamine pqq  oxidoreductase  deaminating, no gene assigned.
- H+ + Phenylpyruvate => CO2 + Phenylacetaldehyde in the cytosol. Phenylpyruvate decarboxylase (EC 4.1.1.-, 4.1.1.43), encoded by k141_98_19.

Aromatic Compounds Degradation, Homogentisate pathway
- O2 + L-Phenylalanine + Tetrahydromonapterin => Dihydromonapterin + H2O + L-Tyrosine in the cytosol. L Phenylalanine tetrahydrobiopterinoxygen oxidoreductase  Tetrahydromonapterin, no gene assigned.

Pantothenate and CoA biosynthesis
- H+ + N-Pantothenoylcysteine <=> CO2 + Pantetheine in the cytosol. PNCDC_1, no gene assigned.

CoA Biosynthesis
- D-4'-Phosphopantothenate + ATP + L-Cysteine => N-((R)-4-Phosphopantothenoyl)-L-cysteine + AMP + H+ + Diphosphate in the cytosol. 4'-Phosphopantothenate:L-cysteine ligase (EC 6.3.2.5), encoded by k141_117_22.

Translation
- Alpha-D-Ribose 5-phosphate + Uracil => H2O + Pseudouridine 5 phosphate in the cytosol. Pseudouridylate synthase, encoded by k141_219_34 or k141_29_14.

Raffinose Metabolism
- H2O + Raffinose => D-Fructose + Melibiose in the cytosol. Raffinose hydrolyzing enzyme (EC 3.2.1.26), encoded by k141_134_3.

Oxidoreduction of electron transfer metabolites
- H+ + NADPH + Succinyl-CoA <=> CoA + NADP+ + Succinic semialdehyde in the cytosol. Succinyl-coA reductase (NADPH) (EC 1.2.1.76), encoded by k141_48_20 or k141_82_11.

Aminosugar metabolism
- H2O + UDP-N-acetyl-D-glucosamine <=> N-Acetyl-D-mannosamine + H+ + UDP in the cytosol. UDP-N-acetyl-D-glucosamine 2-epimerase (Hydrolysis) (EC 3.2.1.183, 5.1.3.14, 5.1.3.7), encoded by k141_200_11 or k141_32_29 or k141_43_6.
- UDP-N-acetyl-D-glucosamine <=> UDP-N-acetyl-D-galactosamine in the cytosol. UDP-N-acetylglucosamine 4-epimerase (EC 5.1.3.2, 5.1.3.7), encoded by k141_187_4 or k141_200_11.

Amino sugar and nucleotide sugar metabolism
- H+ + NADH + UDP-N-acetyl-3-O-(1-carboxyvinyl)-D-glucosamine => NAD+ + UDP-N-acetylmuramate in the cytosol. UAGHD, encoded by k141_117_13.

Channel-type facilitator
- Zinc [extracellular space] => Zinc [cytosol]. Cation Diffusion Facilitator (Cdf) Tcdb:2.A.4.2.3, encoded by k141_206_41 or k141_219_61 or k141_29_22 or k141_48_21.